Lactobacillus agilis strain UMNLA6 (Tjmoutinho/Lactobacillus): Ubiquinone and other terpenoid-quinone biosynthesis
Organism: Ligilactobacillus agilis
9 reactions and 9 genes.
The model file names no subsystems; reactions are grouped by the subsystem or pathway that their identifiers have in BiGG, VMH, KEGG or MetaCyc, so a group may be only a fragment of its pathway.

- 2-Oxoglutarate + L-Tyrosine <=> L-Glutamate + p-hydroxyphenylpyruvate in the cytosol. L-Tyrosine:2-oxoglutarate aminotransferase (EC 2.6.1.1, 2.6.1.5, 2.6.1.57), encoded by (1601_._7_._peg_._1384 or 1601_._7_._peg_._1391 or 1601_._7_._peg_._1530 or 1601_._7_._peg_._708 or 1601_._7_._peg_._856) or 1601_._7_._peg_._776 or 1601_._7_._peg_._774.
- ATP + CoA + Succinylbenzoate => PPi + AMP + H+ + Succinylbenzoyl-CoA in the cytosol. O-Succinylbenzoate:CoA ligase (AMP-forming) (EC 6.2.1.26), encoded by 1601_._7_._peg_._596.
- H+ + Succinylbenzoyl-CoA => H2O + 1,4-Dihydroxy-2-naphthoyl-CoA in the cytosol. 4-(2-carboxyphenyl)-4-oxobutanoyl-CoA dehydratase (cyclizing) (EC 4.1.3.36), encoded by 1601_._7_._peg_._597.
- 4-Hydroxybenzoate + Farnesylfarnesylgeraniol => PPi + H+ + 3-Octaprenyl-4-hydroxybenzoate in the cytosol. all-trans-octaprenyl-diphosphate:4-hydroxybenzoate 3-octaprenyltransferase (EC 2.5.1.-, 2.5.1.39), no gene assigned.
- H+ + 3-Octaprenyl-4-hydroxybenzoate => CO2 + 2-Octaprenylphenol in the cytosol. 3-octaprenyl-4-hydroxybenzoate carboxy-lyase (EC 4.1.1.-), no gene assigned.
- S-Adenosyl-L-methionine + 2-Octaprenyl-6-methoxy-1,4-benzoquinone => S-Adenosyl-homocysteine + H+ + 2-Octaprenyl-3-methyl-6-methoxy-1,4-benzoquinone in the cytosol. rxn03397_c (EC 2.1.1.201), no gene assigned.
- NADPH + O2 + H+ + 2-Octaprenyl-3-methyl-6-methoxy-1,4-benzoquinone => H2O + NADP + 2-Octaprenyl-3-methyl-5-hydroxy-6-methoxy-1,4-benzoquinone in the cytosol. 2-Octaprenyl-3-methyl-6-methoxy-1,4-benzoquinone ,NADPH2:oxygen oxidoreductase (EC 1.14.13.-), no gene assigned.
- S-Adenosyl-L-methionine + 2-Octaprenyl-3-methyl-5-hydroxy-6-methoxy-1,4-benzoquinone => S-Adenosyl-homocysteine + H+ + Ubiquinone-8 in the cytosol. 3-demethylubiquinone-9 3-o-methyltransferase (EC 2.1.1.64), no gene assigned.
- S-Adenosyl-L-methionine + 2-Octaprenyl-6-hydroxyphenol => S-Adenosyl-homocysteine + H+ + 2-Octaprenyl-6-methoxyphenol in the cytosol. S-adenosyl-L-methionine:3-(all-trans-octaprenyl)benzene-1,2-diol 2-O-methyltransferase (EC 2.1.1.222), no gene assigned.